Propanoate metabolism - Pseudomonas sp. MM213
KEGG pathway psmd00640
Organism: Pseudomonas sp. MM213 (Prokaryotes > Bacteria > other Gammaproteobacteria > Pseudomonas)
The steps and any description are KEGG's general ones. This genome's genes are matched to them by orthology.
Only part of this genome's gene assignments is listed here.
Class: Metabolism > Carbohydrate metabolism

Methylcitrate cycle (module M00982, complete in this genome)
1) Oxaloacetate + Propanoyl-CoA <=> 2-Methylcitrate. 2-Methylcitrate + CoA <=> Propanoyl-CoA + Oxaloacetate + H2O (R00931, EC 2.3.3.5). Catalysed by 2-methylcitrate synthase: prpC (K5R88_30165).
2) 2-Methylcitrate => 2-Methyl-trans-aconitate. 2-Methylcitrate <=> 2-Methyl-trans-aconitate + H2O (R11263, EC 4.2.1.117). Catalysed by 2-methylcitrate dehydratase (2-methyl-trans-aconitate forming): acnD (K5R88_30170).
3) 2-Methyl-trans-aconitate <=> (Z)-But-2-ene-1,2,3-tricarboxylate (R11264, EC 5.3.3.-). Catalysed by 2-methylaconitate isomerase: prpF (K5R88_30175).
  Alternative to steps 2-3: 2-Methylcitrate => (Z)-But-2-ene-1,2,3-tricarboxylate. 2-Methylcitrate <=> (Z)-But-2-ene-1,2,3-tricarboxylate + H2O (R04424, EC 4.2.1.79). Catalysed by 2-methylcitrate dehydratase: prpD (K5R88_30180).
4) (Z)-But-2-ene-1,2,3-tricarboxylate <=> (2S,3R)-3-Hydroxybutane-1,2,3-tricarboxylate. (2S,3R)-3-Hydroxybutane-1,2,3-tricarboxylate <=> (Z)-But-2-ene-1,2,3-tricarboxylate + H2O (R04425, EC 4.2.1.99). Catalysed by aconitate hydratase 2 / 2-methylisocitrate dehydratase: acnB (K5R88_04265); aconitate hydratase A / 2-methylisocitrate dehydratase: acnA (K5R88_00025).
5) (2S,3R)-3-Hydroxybutane-1,2,3-tricarboxylate <=> Succinate. (2S,3R)-3-Hydroxybutane-1,2,3-tricarboxylate <=> Pyruvate + Succinate (R00409, EC 4.1.3.30). Catalysed by isocitrate/methylisocitrate lyase: aceA (K5R88_10365); methylisocitrate lyase: prpB (K5R88_30160).
6) Succinate => Fumarate. Quinone + Succinate <=> Hydroquinone + Fumarate (R02164, EC 1.3.5.1). Catalysed by succinate dehydrogenase flavoprotein subunit: sdhA (K5R88_29465); succinate dehydrogenase membrane anchor subunit: sdhD (K5R88_29460).
7) Fumarate => (S)-Malate. Reaction R01082.
8) (S)-Malate => Oxaloacetate. (S)-Malate + Quinone <=> Oxaloacetate + Hydroquinone (R00361, EC 1.1.5.4). Catalysed by malate dehydrogenase (quinone): mqo (K5R88_15855).

Further reactions
  Propanoyl-CoA <=> Propenoyl-CoA. Electron-transferring flavoprotein + Propanoyl-CoA <=> Reduced electron-transferring flavoprotein + Propenoyl-CoA (R04432, EC 1.3.8.1). Catalysed by butyryl-CoA dehydrogenase: K5R88_05100.
  Propenoyl-CoA <=> 3-Hydroxypropionyl-CoA. 3-Hydroxypropionyl-CoA <=> Propenoyl-CoA + H2O (R03045, EC 4.2.1.17). Catalysed by 3-hydroxyacyl-CoA dehydrogenase / enoyl-CoA hydratase / 3-hydroxybutyryl-CoA epimerase: K5R88_30010; 3-hydroxyacyl-CoA dehydrogenase / enoyl-CoA hydratase / 3-hydroxybutyryl-CoA epimerase / enoyl-CoA isomerase: fadB (K5R88_00085).
  Propanoyl phosphate <=> Propanoyl-CoA. Propanoyl-CoA + Orthophosphate <=> Propanoyl phosphate + CoA (R00921, EC 2.3.1.8). Catalysed by phosphate acetyltransferase: pta (K5R88_25510).
  Enzyme N6-(dihydrolipoyl)lysine => Enzyme N6-(lipoyl)lysine. Enzyme N6-(dihydrolipoyl)lysine + NAD+ <=> Enzyme N6-(lipoyl)lysine + NADH + H+ (R07618, EC 1.8.1.4). Catalysed by dihydrolipoyl dehydrogenase: lpdA (K5R88_03980), lpdA (K5R88_20875), lpdA (K5R88_29485).
  beta-Alanine <=> 3-Oxopropanoate. beta-Alanine + 2-Oxoglutarate <=> 3-Oxopropanoate + L-Glutamate (R00908, EC 2.6.1.19). Catalysed by 4-aminobutyrate aminotransferase / (S)-3-amino-2-methylpropionate transaminase / 5-aminovalerate transaminase: gabT (K5R88_08150).
  Acetyl-CoA => Malonyl-CoA. ATP + Acetyl-CoA + HCO3- <=> ADP + Orthophosphate + Malonyl-CoA (R00742, EC 6.4.1.2). Catalysed by acetyl-CoA carboxylase, biotin carboxylase subunit: accC (K5R88_24255); acetyl-CoA carboxylase carboxyl transferase subunit beta: accD (K5R88_00515); acetyl-CoA carboxylase biotin carboxyl carrier protein: accB (K5R88_24260).
  Succinate <=> Succinyl-CoA. ATP + Succinate + CoA <=> ADP + Orthophosphate + Succinyl-CoA (R00405, EC 6.2.1.5). Catalysed by succinyl-CoA synthetase alpha subunit: sucD (K5R88_29495); succinyl-CoA synthetase beta subunit: sucC (K5R88_29490).

Modules complete in this genome
  Methylcitrate cycle (M00982)
